Nitrogen metabolism in an organism or community that the file does not name
Subsystem of SRR9274674.asm1 (Gibbons-Lab/2021_microbiome_course_data), a genome-scale metabolic model of an organism or community that the file does not name. It holds 14 reactions and 11 genes.
The model file names no subsystems; reactions are grouped by the subsystem or pathway that their identifiers have in BiGG, VMH, KEGG or MetaCyc, so a group may be only a fragment of its pathway.

reaction | equation | compartment | EC | gene rule | PMID
Agmatine deaminase | Agmatine + H2O -> N-Carbamoylputrescine + Ammonium | cytosol | 3.5.3.12 | k141_362_36 | -
N-carbamoylputrescine amidohydrolase | N-Carbamoylputrescine + 2 H2O + H+ -> Bicarbonate + Ammonium + Putrescine | cytosol | - | k141_362_35 | -
Allantoinase | Allantoin + H2O -> Allantoate + H+ | cytosol | 3.5.2.5 | k141_83_215 | -
Glycine cleavage system, cytosol | CO2 + 5,10-Methylenetetrahydrofolate + NADH + Ammonium -> Glycine + NAD+ + 5,6,7,8-Tetrahydrofolate | cytosol | 1.4.4.2, 1.8.1.4, 2.1.2.10 | k141_68_31 | -
NADH:flavorubredoxin oxidoreductase | H+ + NADH + 2 Nitric oxide -> H2O + Nitrous oxide + NAD+ | cytosol | 1.7.1.14 | k141_61_84 or (k141_118_2 and k141_61_84) | -
Nitrous oxide reductase (nadh) | H+ + Nitrous oxide + NADH -> H2O + Nitrogen + NAD+ | cytosol | 1.7.99.6 | k141_270_201 | -
Nitrite Reductase (NADPH) | 5 H+ + 3 NADPH + Nitrite -> 2 H2O + 3 NADP+ + Ammonium | cytosol | 1.7.1.4 | k141_443_122 | -
Nitrite Reductase (Ubiquinole-8, periplasm) | 2 H+ [periplasm] + Nitrite [periplasm] + 3 Ubiquinol-8 [cytosol] -> 2 H2O [periplasm] + Ammonium [periplasm] + 3 Ubiquinone-8 [cytosol] | several | - | k141_418_14 | -
Nitrite Reductase (Menaquinole-8, periplasm) | 2 H+ [periplasm] + 3 Menaquinol 8 [cytosol] + Nitrite [periplasm] -> 2 H2O [periplasm] + 3 Menaquinone 8 [cytosol] + Ammonium [periplasm] | several | - | k141_418_14 | -
Nitrite reductase (NADH) | 4 H+ + 3 NADH + Nitrite -> H2O + 3 NAD+ + Ammonium hydroxide | cytosol | - | k141_443_122 | -
Nitrite reductase (NADPH) | 4 H+ + 3 NADPH + Nitrite -> H2O + 3 NADP+ + Ammonium hydroxide | cytosol | 1.7.1.4 | k141_443_122 | -
Ureidoglycolate hydrolase | H2O + 2 H+ + (-)-Ureidoglycolate -> CO2 + Glyoxylate + 2 Ammonium | cytosol | 3.5.1.116, 3.5.3.19 | - | -
Glutamate dehydrogenase (NAD) | L-Glutamate + H2O + NAD+ <-> 2-Oxoglutarate + 2 H+ + NADH + Ammonia | cytosol | 1.4.1.2, 1.4.1.3, 1.4.1.4 | k141_409_10 | -
L-glutamate ferredoxin oxidoreductase | 2-Oxoglutarate + 2 Reduced ferredoxin + L-Glutamine + 2 H+ -> 2 Oxidized ferredoxin + 2 L-Glutamate | cytosol | 1.4.7.1 | k141_179_27 | -